serotonin degradation in an organism or community that the file does not name
Subsystem of 374_genome (pavan-kumar-s/community_modelling), a genome-scale metabolic model of an organism or community that the file does not name. It holds 60 reactions and 4 genes.

1. 2,5-dioxopentanoate:NADP+ 5-oxidoreductase, EC 1.2.1.3, 1.1.1.70
   H2O + NADP + 2,5-Dioxopentanoate <=> 2 H+ + 2-Oxoglutarate + NADPH  (cytosol)
   Genes: NODE_2_489665_488328

2. Ethanol:NAD+ oxidoreductase, EC 1.1.1.1
   NAD + Ethanol <=> H+ + NADH + Acetaldehyde  (cytosol)
   Genes: NODE_1_530191_531333 or NODE_2_490774_489746

3. Acetaldehyde:NAD+ oxidoreductase, EC 1.2.1.3, 1.1.1.70
   H2O + NAD + Acetaldehyde => 2 H+ + NADH + Acetate  (cytosol)
   Genes: NODE_2_489665_488328

4. aldehyde dehydrogenase, putative / antiquitin, putative, EC 1.2.1.3, 1.1.1.70
   H2O + NADP + Acetaldehyde => 2 H+ + NADPH + Acetate  (cytosol)
   Genes: NODE_2_489665_488328

5. 3-aminopropanal:NAD+ oxidoreductase, EC 1.2.1.3, 1.1.1.70
   2 H+ + NADH + beta-Alanine <=> H2O + NAD + 3-Aminopropanal  (cytosol)
   Genes: NODE_2_489665_488328

6. Glycerol:NAD+ oxidoreductase, EC 1.1.1.1
   NAD + Glycerol <=> H+ + NADH + D-Glyceraldehyde  (cytosol)
   Genes: NODE_1_530191_531333 or NODE_2_490774_489746

7. D-Glyceraldehyde:NAD+ oxidoreductase, EC 1.2.1.3, 1.1.1.70
   H2O + NAD + D-Glyceraldehyde => 2 H+ + NADH + Glycerate  (cytosol)
   Genes: NODE_2_489665_488328

8. 4-Aminobutyraldehyde:NAD+ oxidoreductase, EC 1.2.1.3, 1.1.1.70
   H2O + NADP + 4-Aminobutanal => 2 H+ + NADPH + GABA  (cytosol)
   Genes: NODE_2_489665_488328

9. Retinol:NAD+ oxidoreductase, EC 1.1.1.1
   NAD + Retinol <=> H+ + NADH + Retinal  (cytosol)
   Genes: NODE_1_530191_531333 or NODE_2_490774_489746

10. Tryptamine:oxygen oxidoreductase(deaminating)(flavin-containing), EC 1.4.3.4, 1.4.3.9
   H2O + O2 + Tryptamine => H2O2 + NH3 + Indoleacetaldehyde  (cytosol)
   Genes: NODE_2_130383_131483

11. Indole-3-acetaldehyde:NAD+ oxidoreductase, EC 1.2.1.3, 1.1.1.70
   H2O + NAD + Indoleacetaldehyde <=> 2 H+ + NADH + Indoleacetate  (cytosol)
   Genes: NODE_2_489665_488328

12. Propane-1,3-diol:NAD+ 1-oxidoreductase, EC 1.1.1.1
   H+ + NADH + Propanal <=> NAD + Optal  (cytosol)
   Genes: NODE_1_530191_531333 or NODE_2_490774_489746

13. Tyramine:oxygen oxidoreductase(deaminating)(flavin-containing), EC 1.4.3.4, 1.4.3.9
   H2O + O2 + Tyramine => H2O2 + NH3 + 4-Hydroxyphenylacetaldehyde  (cytosol)
   Genes: NODE_2_130383_131483

14. 4-Hydroxyphenylethanol:NAD+ oxidoreductase, EC 1.1.1.1
   NAD + Tyrosol <=> H+ + NADH + 4-Hydroxyphenylacetaldehyde  (cytosol)
   Genes: NODE_1_530191_531333 or NODE_2_490774_489746

15. Aminoacetone:oxygen oxidoreductase(deaminating)(flavin-containing), EC 1.4.3.4, 1.4.3.9
   H2O + O2 + Aminoacetone => H2O2 + NH3 + 2-Oxopropanal  (cytosol)
   Genes: NODE_2_130383_131483

16. ALDEHYDE DEHYDROGENASE, EC 1.2.1.3, 1.1.1.70
   H2O + NAD + 2-Oxopropanal => 2 H+ + NADH + Pyruvate  (cytosol)
   Genes: NODE_2_489665_488328

17. 4-[(1R)-2-Amino-1-hydroxyethyl]-1,2-benzenediol:oxygen oxidoreductase(deaminating)(flavin-containing), EC 1.4.3.4, 1.4.3.9
   H2O + O2 + Arterenol => H2O2 + NH3 + 3,4-Dihydroxymandelaldehyde  (cytosol)
   Genes: NODE_2_130383_131483

18. 3,4-Dihydroxyphenylethyleneglycol:NAD+ oxidoreductase, EC 1.1.1.1
   NAD + 3,4-Dihydroxyphenylethyleneglycol <=> H+ + NADH + 3,4-Dihydroxymandelaldehyde  (cytosol)
   Genes: NODE_1_530191_531333 or NODE_2_490774_489746

19. 3,4-Dihydroxymandelaldehyde:NAD+ oxidoreductase, EC 1.2.1.3, 1.1.1.70
   H2O + NAD + 3,4-Dihydroxymandelaldehyde <=> 2 H+ + NADH + Dihydroxymandelic acid  (cytosol)
   Genes: NODE_2_489665_488328

20. 4-aminobutanal:NAD+ 1-oxidoreductase, EC 1.2.1.3, 1.1.1.70
   H2O + NAD + 4-Aminobutanal => 2 H+ + NADH + GABA  (cytosol)
   Genes: NODE_2_489665_488328

21. Phenylethylalcohol:NAD+ oxidoreductase, EC 1.1.1.1
   NAD + 2-phenylethanol <=> H+ + NADH + alpha-Tolualdehyde  (cytosol)
   Genes: NODE_1_530191_531333 or NODE_2_490774_489746

22. Phenethylamine:oxygen oxidoreductase (deaminating), EC 1.4.3.4, 1.4.3.9
   H2O + O2 + Phenethylamine => H2O2 + NH3 + alpha-Tolualdehyde  (cytosol)
   Genes: NODE_2_130383_131483

23. 5-Hydroxytryptamine:oxygen oxidoreductase(deaminating)(flavin-containing), EC 1.4.3.4, 1.4.3.9
   H2O + O2 + Serotonin => H2O2 + NH3 + 5-Hydroxyindoleacetaldehyde  (cytosol)
   Genes: NODE_2_130383_131483

24. 5-Hydroxyindoleacetaldehyde:NAD+ oxidoreductase, EC 1.2.1.3, 1.1.1.70
   H2O + NAD + 5-Hydroxyindoleacetaldehyde <=> 2 H+ + NADH + 5-Hydroxyindoleacetate  (cytosol)
   Genes: NODE_2_489665_488328

25. 4-[(1R)-1-Hydroxy-2-(methylamino)ethyl]-1,2-benzenediol:oxygen oxidoreductase(deaminating)(flavin-containing), EC 1.4.3.4, 1.4.3.9
   H2O + O2 + L-Adrenaline => H2O2 + 3,4-Dihydroxymandelaldehyde + Methanamine  (cytosol)
   Genes: NODE_2_130383_131483

26. 2-Propyn-1-al:NAD+ oxidoreductase, EC 1.2.1.3, 1.1.1.70
   H2O + NAD + 2-Propyn-1-al <=> 2 H+ + NADH + Propynoate  (cytosol)
   Genes: NODE_2_489665_488328

27. D-Glucuronolactone:NAD+ oxidoreductase, EC 1.2.1.3, 1.1.1.70
   2 H2O + NAD + Glucurone => 3 H+ + NADH + D-Glucarate  (cytosol)
   Genes: NODE_2_489665_488328

28. 4-Trimethylammoniobutanal:NAD+ 1-oxidoreductase, EC 1.2.1.3, 1.1.1.70
   H2O + NAD + 4-Trimethylammoniobutanal <=> 2 H+ + NADH + gamma-butyrobetaine  (cytosol)
   Genes: NODE_2_489665_488328

29. (S)-Methylmalonate semialdehyde:NAD+ oxidoreductase, EC 1.2.1.3, 1.1.1.70
   H2O + NAD + 3-Oxo-2-methylpropanoate <=> 2 H+ + NADH + Methylmalonate  (cytosol)
   Genes: NODE_2_489665_488328

30. N-Acetylputrescine:oxygen oxidoreductase(deaminating)(flavin-containing), EC 1.4.3.4, 1.4.3.9
   H2O + O2 + N-Acetylputrescine => H2O2 + NH3 + N4-Acetylaminobutanal  (cytosol)
   Genes: NODE_2_130383_131483

31. N4-Acetylaminobutanal:NAD+ oxidoreductase, EC 1.2.1.3, 1.1.1.70
   H2O + NAD + N4-Acetylaminobutanal <=> 2 H+ + NADH + 4-Acetamidobutanoate  (cytosol)
   Genes: NODE_2_489665_488328

32. Imidazole acetaldehyde:NAD+ oxidoreductase, EC 1.2.1.3, 1.1.1.70
   H2O + NAD + Imidazole acetaldehyde <=> 2 H+ + NADH + 4-Imidazoleacetate  (cytosol)
   Genes: NODE_2_489665_488328

33. 4-(2-Aminoethyl)-1,2-benzenediol:oxygen oxidoreductase(deaminating)(flavin-containing), EC 1.4.3.4, 1.4.3.9
   H2O + O2 + Dopamine => H2O2 + NH3 + Protocatechuatealdehyde  (cytosol)
   Genes: NODE_2_130383_131483

34. 3,4-Dihydroxyphenylacetaldehyde:NAD+ oxidoreductase, EC 1.2.1.3, 1.1.1.70
   H2O + NAD + Protocatechuatealdehyde <=> 2 H+ + NADH + Homoprotocatechuate  (cytosol)
   Genes: NODE_2_489665_488328

35. N-Methylhistamine:oxygen oxidoreductase (deaminating) (copper-containing), EC 1.4.3.4, 1.4.3.9
   H2O + O2 + 3-Methylhistamine => H2O2 + NH3 + Methylimidazoleacetaldehyde  (cytosol)
   Genes: NODE_2_130383_131483

36. rxn03282, EC 1.1.1.1
   NAD + 5beta-Cholestane-3alpha,7alpha,26-triol <=> H+ + NADH + 3alpha,7alpha-Dihydroxy-5beta-cholestan-26-al  (cytosol)
   Genes: NODE_1_530191_531333 or NODE_2_490774_489746

37. 3alpha,7alpha-Dihydroxy-5beta-cholestan-26-al:NAD+ oxidoreductase, EC 1.2.1.3, 1.1.1.70
   H2O + NAD + 3alpha,7alpha-Dihydroxy-5beta-cholestan-26-al <=> 2 H+ + NADH + 3alpha,7alpha-Dihydroxy-5beta-cholestanate  (cytosol)
   Genes: NODE_2_489665_488328

38. 3-Methoxytyramine:oxygen oxidoreductase (deaminating) (copper-containing), EC 1.4.3.4, 1.4.3.9
   H2O + O2 + 3-Methoxytyramine => H2O2 + NH3 + 3-Methoxy-4-hydroxyphenylacetaldehyde  (cytosol)
   Genes: NODE_2_130383_131483

39. L-Normetanephrine:oxygen oxidoreductase (deaminating) (copper-containing), EC 1.4.3.4, 1.4.3.9
   H2O + O2 + L-Normetanephrine => H2O2 + NH3 + 3-Methoxy-4-hydroxyphenylglycolaldehyde  (cytosol)
   Genes: NODE_2_130383_131483

40. 3-Methoxy-4-hydroxyphenylglycolaldehyde:NAD+ oxidoreductase, EC 1.2.1.3, 1.1.1.70
   H2O + NAD + 3-Methoxy-4-hydroxyphenylglycolaldehyde <=> 2 H+ + NADH + Vanillylmandelic acid  (cytosol)
   Genes: NODE_2_489665_488328

41. L-Metanephrine:oxygen oxidoreductase (deaminating) (flavin-containing), EC 1.4.3.4, 1.4.3.9
   H2O + O2 + L-Metanephrine => H2O2 + Methanamine + 3-Methoxy-4-hydroxyphenylglycolaldehyde  (cytosol)
   Genes: NODE_2_130383_131483

42. 3-Hydroxykynurenamine:oxygen oxidoreductase(deaminating)(flavin-containing), EC 1.4.3.4, 1.4.3.9
   O2 + 3-Hydroxykynurenamine => H2O2 + NH3 + Quinoline-4,8-diol  (cytosol)
   Genes: NODE_2_130383_131483

43. 5-Hydroxykynurenamine:oxygen oxidoreductase(deaminating)(flavin-containing), EC 1.4.3.4, 1.4.3.9
   O2 + 5-Hydroxykynurenamine => H2O2 + NH3 + Quinoline-4,6-diol  (cytosol)
   Genes: NODE_2_130383_131483

44. Chloroacetaldehyde:NAD+ oxidoreductase, EC 1.2.1.3, 1.1.1.70
   H2O + NAD + 2-Chloroethanal <=> 2 H+ + NADH + Chloroacetic acid  (cytosol)
   Genes: NODE_2_489665_488328

45. 3-Methylbutanol:NAD(P) oxidoreductase, EC 1.1.1.1
   NAD + Isoamyl alcohol <=> H+ + NADH + 3-Methylbutanal  (cytosol)
   Genes: NODE_1_530191_531333 or NODE_2_490774_489746

46. Aldehyde:NAD+ oxidoreductase, EC 1.2.1.3, 1.1.1.70
   H2O + NAD + Perillaldehyde <=> 2 H+ + NADH + Perillic acid  (cytosol)
   Genes: NODE_2_489665_488328

47. 1-hydroxymethylnaphthalene:NAD+ oxidoreductase, EC 1.1.1.1
   NAD + 1-Naphthalenemethanol <=> H+ + NADH + 1-Naphthaldehyde  (cytosol)
   Genes: NODE_1_530191_531333 or NODE_2_490774_489746

48. (2-naphthyl)methanol:NAD+ oxidoreductase, EC 1.1.1.1
   NAD + (2-Naphthyl)methanol <=> H+ + NADH + 2-Naphthaldehyde  (cytosol)
   Genes: NODE_1_530191_531333 or NODE_2_490774_489746

49. Trichloroethanol:NAD+ oxidoreductase, EC 1.1.1.1
   H+ + NADH + Chloral hydrate => H2O + NAD + Trichloroethanol  (cytosol)
   Genes: NODE_1_530191_531333 or NODE_2_490774_489746

50. 1-octanal dehydrogenase (NAD+), EC 1.2.1.3, 1.1.1.70
   H2O + NAD + octanal <=> 2 H+ + NADH + octanoate  (cytosol)
   Genes: NODE_2_489665_488328

51. fatty aldehyde dehydrogenase, EC 1.2.1.3, 1.1.1.70
   H2O + NAD + 1-Octanal <=> 2 H+ + NADH + octanoate  (cytosol)
   Genes: NODE_2_489665_488328

52. alcophosphamide:NAD+ oxidoreductase, EC 1.1.1.1
   H+ + NADH + Aldophosphamide <=> NAD + Alcophosphamide  (cytosol)
   Genes: NODE_1_530191_531333 or NODE_2_490774_489746

53. 2-phenyl-1,3-propanediol monocarbamate:NAD+ oxidoreductase, EC 1.1.1.1
   NAD + 2-Phenyl-1,3-propanediol monocarbamate <=> H+ + NADH + 3-Carbamoyl-2-phenylpropionaldehyde  (cytosol)
   Genes: NODE_1_530191_531333 or NODE_2_490774_489746

54. 4-hydroxy-5-phenyltetrahydro-1,3-oxazin-2-one:NAD+ oxidoreductase, EC 1.1.1.1
   NAD + 4-Hydroxy-5-phenyltetrahydro-1,3-oxazin-2-one <=> H+ + NADH + 5-Phenyl-1,3-oxazinane-2,4-dione  (cytosol)
   Genes: NODE_1_530191_531333 or NODE_2_490774_489746

55. didemethylcitalopram:oxygen oxidoreductase(deaminating)(flavin-containing), EC 1.4.3.4, 1.4.3.9
   H2O + O2 + Didemethylcitalopram => H2O2 + NH3 + Citalopram aldehyde  (cytosol)
   Genes: NODE_2_130383_131483

56. Citalopram:oxygen oxidoreductase(deaminating)(flavin-containing), EC 1.4.3.4, 1.4.3.9
   H2O + O2 + Citalopram => H2O2 + Citalopram aldehyde + (CH3)2NH  (cytosol)
   Genes: NODE_2_130383_131483

57. Demethylcitalopram:oxygen oxidoreductase(deaminating)(flavin-containing), EC 1.4.3.4, 1.4.3.9
   H2O + O2 + Demethylcitalopram => H2O2 + Methanamine + Citalopram aldehyde  (cytosol)
   Genes: NODE_2_130383_131483

58. trans-3-Chloro-2-propene-1-ol:NAD+ oxidoreductase, EC 1.1.1.1
   NAD + trans-3-Chloro-2-propene-1-ol <=> H+ + NADH + 3-Chloroallyl aldehyde  (cytosol)
   Genes: NODE_1_530191_531333 or NODE_2_490774_489746

59. cis-3-Chloro-2-propene-1-ol:NAD+ oxidoreductase, EC 1.1.1.1
   NAD + cis-3-Chloro-2-propene-1-ol <=> H+ + NADH + cis-3-Chloroallyl aldehyde  (cytosol)
   Genes: NODE_1_530191_531333 or NODE_2_490774_489746

60. 3-Butyn-1-al:NAD+ oxidoreductase, EC 1.2.1.3, 1.1.1.70
   H2O + NAD + 3-Butyn-1-al <=> 2 H+ + NADH + 3-Butynoate  (cytosol)
   Genes: NODE_2_489665_488328

Genes: NODE_2_489665_488328, NODE_1_530191_531333, NODE_2_490774_489746, NODE_2_130383_131483